One subsystem of P1_B4 (Mvgnu/glyclact), a genome-scale metabolic model of an organism or community that the file does not name: 20 reactions and 28 genes.
The model file names no subsystems; reactions are grouped by the subsystem or pathway that their identifiers have in BiGG, VMH, KEGG or MetaCyc, so a group may be only a fragment of its pathway.

1. Aspartate carbamoyltransferase, EC 2.1.3.2
   L-Aspartate + Carbamoyl phosphate → N-Carbamoyl-L-aspartate + H+ + Phosphate  (cytosol)
   Genes: PKLBCIOL_00859

2. Dihydroorotase, EC 3.5.2.3
   (S)-Dihydroorotate + H2O ⇌ N-Carbamoyl-L-aspartate + H+  (cytosol)
   Genes: PKLBCIOL_00860 or PKLBCIOL_04582 or PKLBCIOL_05080

3. CTP synthase (glutamine), EC 6.3.4.2
   ATP + L-Glutamine + H2O + UTP → ADP + CTP + L-Glutamate + 2 H+ + Phosphate  (cytosol)
   Genes: PKLBCIOL_05230

4. Dihydoorotic acid dehydrogenase  irreversible, EC 1.3.99.11
   (S)-Dihydroorotate + O2 → Hydrogen peroxide + Orotate  (cytosol)
   Genes: PKLBCIOL_00863 and PKLBCIOL_00864

5. Orotate phosphoribosyltransferase, EC 2.4.2.10
   Orotidine 5'-phosphate + Diphosphate ⇌ Orotate + 5-Phospho-alpha-D-ribose 1-diphosphate  (cytosol)
   Genes: PKLBCIOL_00866 or PKLBCIOL_03396

6. Glutamine phosphoribosyldiphosphate amidotransferase, EC 2.4.2.14
   L-Glutamine + H2O + 5-Phospho-alpha-D-ribose 1-diphosphate → L-Glutamate + Diphosphate + 5-Phospho-beta-D-ribosylamine  (cytosol)
   Genes: PKLBCIOL_06424

7. Phosphoribosylglycinamide synthase, EC 6.3.4.13
   ATP + Glycine + 5-Phospho-beta-D-ribosylamine ⇌ ADP + N1-(5-Phospho-D-ribosyl)glycinamide + H+ + Phosphate  (cytosol)
   Genes: PKLBCIOL_05046

8. Phosphoribosylglycinamide formyltransferase, EC 2.1.2.2
   10-Formyltetrahydrofolate + N1-(5-Phospho-D-ribosyl)glycinamide ⇌ N2-Formyl-N1-(5-phospho-D-ribosyl)glycinamide + H+ + 5,6,7,8-Tetrahydrofolate  (cytosol)
   Genes: PKLBCIOL_06422

9. Phosphoribosylaminoimidazolecarboxamide formyltransferase, EC 2.1.2.3
   10-Formyltetrahydrofolate + 5-Amino-1-(5-Phospho-D-ribosyl)imidazole-4-carboxamide ⇌ 5-Formamido-1-(5-phospho-D-ribosyl)imidazole-4-carboxamide + 5,6,7,8-Tetrahydrofolate  (cytosol)
   Genes: PKLBCIOL_06421

10. IMP cyclohydrolase, EC 2.1.2.3, 3.5.4.10
   H2O + IMP ⇌ 5-Formamido-1-(5-phospho-D-ribosyl)imidazole-4-carboxamide  (cytosol)
   Genes: PKLBCIOL_06421

11. Orotidine-5'-phosphate decarboxylase, EC 4.1.1.23
   H+ + Orotidine 5'-phosphate → CO2 + UMP  (cytosol)
   Genes: PKLBCIOL_00865 or PKLBCIOL_03396

12. Phosphoribosylaminoimidazolesuccinocarboxamide synthase, EC 6.3.2.6
   5-amino-1-(5-phospho-D-ribosyl)imidazole-4-carboxylate + L-Aspartate + ATP → (S)-2-[5-Amino-1-(5-phospho-D-ribosyl)imidazole-4-carboxamido]succinate + ADP + H+ + Phosphate  (cytosol)
   Genes: PKLBCIOL_06428

13. Adenylosuccinate lyase, EC 4.3.2.2
   (S)-2-[5-Amino-1-(5-phospho-D-ribosyl)imidazole-4-carboxamido]succinate ⇌ 5-Amino-1-(5-Phospho-D-ribosyl)imidazole-4-carboxamide + Fumarate  (cytosol)
   Genes: PKLBCIOL_06429

14. Adenylsuccinate lyase, EC 4.3.2.2
   N6-(1,2-Dicarboxyethyl)-AMP ⇌ AMP + Fumarate  (cytosol)
   Genes: PKLBCIOL_06429

15. YUMP synthetase
   Alpha-D-Ribose 5-phosphate + Uracil ⇌ H2O + Pseudouridine 5 phosphate  (cytosol)
   Genes: (PKLBCIOL_00951 and PKLBCIOL_05258) or (PKLBCIOL_00855 and PKLBCIOL_02334 and PKLBCIOL_04018)

16. Adenylosuccinate synthase, EC 6.3.4.4
   L-Aspartate + GTP + IMP → N6-(1,2-Dicarboxyethyl)-AMP + GDP + 2 H+ + Phosphate  (cytosol)
   Genes: PKLBCIOL_03903

17. Guanylate kinase  GMPdATP, EC 2.7.4.8
   DATP + GMP ⇌ DADP + GDP  (cytosol)
   Genes: PKLBCIOL_00889

18. GMP reductase, EC 1.7.1.7
   GMP + 2 H+ + NADPH → IMP + NADP+ + Ammonium  (cytosol)
   Genes: PKLBCIOL_03887

19. IMP dehydrogenase, EC 1.1.1.205
   H2O + IMP + NAD+ → H+ + NADH + Xanthosine 5'-phosphate  (cytosol)
   Genes: PKLBCIOL_02462 or PKLBCIOL_05551 or PKLBCIOL_06378

20. GMP synthase, EC 6.3.5.2
   ATP + L-Glutamine + H2O + Xanthosine 5'-phosphate → AMP + L-Glutamate + GMP + 2 H+ + Diphosphate  (cytosol)
   Genes: PKLBCIOL_06127

Subsystem: Purine and Pyrimidine Biosynthesis